One subsystem of EMBL GEMs Marvinbryantia formatexigens DSM 14469, a genome-scale metabolic model of Marvinbryantia formatexigens DSM 14469: 7 reactions and 6 genes.
The model file names no subsystems; reactions are grouped by the subsystem or pathway that their identifiers have in BiGG, VMH, KEGG or MetaCyc, so a group may be only a fragment of its pathway.

reaction | equation | compartment | EC | gene rule | PMID
Alanine racemase | L-Alanine <-> D-Alanine | cytosol | 5.1.1.1 | WP_006861096.1 | -
L-alanine transaminase | 2-Oxoglutarate + L-Alanine <-> L-Glutamate + Pyruvate | cytosol | 2.6.1.2 | WP_006862853.1 | -
Aspartate transaminase | 2-Oxoglutarate + L-Aspartate <-> L-Glutamate + Oxaloacetate | cytosol | 2.6.1.1 | WP_006862853.1 | -
Aspartate semialdehyde dehydrogenase  irreversible | 4-Phospho-L-aspartate + H+ + NADPH -> L-Aspartate 4-semialdehyde + NADP+ + Phosphate | cytosol | 1.2.1.11 | WP_040783142.1 | -
L-asparaginase | L-Asparagine + H2O -> L-Aspartate + Ammonium | cytosol | 3.5.1.38 | WP_006863191.1 | -
Asparagine synthase (glutamine-hydrolysing) | L-Aspartate + ATP + L-Glutamine + H2O -> AMP + L-Asparagine + L-Glutamate + H+ + Diphosphate | cytosol | 6.3.5.4 | WP_006861835.1 | -
Asparagine synthetase | L-Aspartate + ATP + Ammonium -> AMP + L-Asparagine + H+ + Diphosphate | cytosol | 6.3.1.1 | WP_006864485.1 | -

Genes: WP_006861096.1, WP_006862853.1, WP_040783142.1, WP_006863191.1, WP_006861835.1, WP_006864485.1

Subsystem: Alanine and Aspartate Metabolism